Carotenoid biosynthesis in an organism or community that the file does not name
Subsystem of bg11-EX_photon_e:706.676-6_a_sunrise_30Context_Model (extrevaro/e-merlin), a genome-scale metabolic model of an organism or community that the file does not name. It holds 11 reactions and 7 genes.
The model file names no subsystems; reactions are grouped by the subsystem or pathway that their identifiers have in BiGG, VMH, KEGG or MetaCyc, so a group may be only a fragment of its pathway.

- 2 Geranylgeranyl diphosphate C20H33O7P2 → Diphosphate + Prephytoene diphosphate in the cytosol. Geranylgeranyl-diphosphate geranylgeranyl-diphosphate geranylgeranyltransferase (EC 2.5.1.32, 2.5.1.99), encoded by SGL_RS08445.
- Prephytoene diphosphate → Diphosphate + All-trans-Phytoene in the cytosol. Prephytoene diphosphate geranylgeranyl-diphosphategeranylgeranyltransferase, encoded by SGL_RS08445.
- Nicotinamide adenine dinucleotide phosphate + All-trans-Phytoene → H+ + Nicotinamide adenine dinucleotide phosphate - reduced + All-trans-Phytofluene in the cytosol. Phytoene dehydrogenase(2), encoded by SGL_RS08440.
- Nicotinamide adenine dinucleotide phosphate + All-trans-Phytofluene → H+ + Nicotinamide adenine dinucleotide phosphate - reduced + Zeta-Carotene in the cytosol. Phytofluene dehydrogenase(2), encoded by SGL_RS08440.
- H+ + Nicotinamide adenine dinucleotide phosphate - reduced + O2 + Zeta-Carotene → 2 H2O + Nicotinamide adenine dinucleotide phosphate + Neurosporene in the cytosol. Zeta-carotene desaturase, encoded by SGL_RS11330 and SGL_RS16540.
- H+ + Nicotinamide adenine dinucleotide phosphate - reduced + O2 + Neurosporene → 2 H2O + Nicotinamide adenine dinucleotide phosphate + Lycopene in the cytosol. Zeta-carotene desaturase(2), encoded by SGL_RS11330 and SGL_RS16540.
- Lycopene → Gamma-Carotene in the cytosol. Lycopene cyclase (EC 5.5.1.19), encoded by SGL_RS12160.
- Gamma-Carotene → Beta-Carotene in the cytosol. Gamma carotene bcyclase (EC 5.5.1.19), encoded by SGL_RS12160.
- H+ + Nicotinamide adenine dinucleotide phosphate - reduced + O2 + Beta-Carotene → H2O + Nicotinamide adenine dinucleotide phosphate + Beta-Cryptoxanthin in the cytosol. Beta-carotene hydroxylase, encoded by SGL_RS06460.
- H+ + Nicotinamide adenine dinucleotide phosphate - reduced + O2 + Beta-Cryptoxanthin → H2O + Nicotinamide adenine dinucleotide phosphate + Zeaxanthin in the cytosol. Beta-carotene hydroxylase, encoded by SGL_RS06460.
- O2 + Beta-Carotene → H2O + Echinenone in the cytosol. Beta-carotene ketolase (EC 1.13.99, 1.14.99), encoded by SGL_RS15345.

Genes: SGL_RS06460, SGL_RS15345, SGL_RS12160, SGL_RS08445, SGL_RS08440, SGL_RS11330, SGL_RS16540